Penicillin and cephalosporin biosynthesis in Rhizobium etli (strain CIAT 652)
Subsystem of Path2Models BMID000000142010, a genome-scale metabolic model of Rhizobium etli (strain CIAT 652). It holds 2 reactions and 4 genes.
The model assigns no subsystems; reactions are grouped by the KEGG pathway of their KEGG reaction, so a group may be only a fragment of its pathway. Arrows are two-way because the pipeline did not curate directions.

1. Penicillin hydrolase (MNXR60099_i), EC 3.5.2.6
   H2O + penicillin <-> penicilloic acid  (intracellular)
   Genes: RHECIAT_CH0001308 or RHECIAT_CH0003435

2. Cephalosporin-C acetylhdrolase (MNXR6503_i), EC 3.1.1.41
   H(+) + deacetylcephalosporin C(1-) + acetate <-> cephalosporin C(1-) + H2O  (intracellular)
   Genes: RHECIAT_CH0002643 or MetaCyc_GH4T_2642_MONOMER

Genes: RHECIAT_CH0001308, RHECIAT_CH0003435, RHECIAT_CH0002643, MetaCyc_GH4T_2642_MONOMER